indole-3-acetate biosynthesis IV (bacteria) in an organism or community that the file does not name
Subsystem of Rectum.out.p_ctg.gfa.seq.fa.len.circular.fa.143 (ParkinsonLab/ChickenGIT_modeling), a genome-scale metabolic model of an organism or community that the file does not name. It holds 8 reactions and 1 gene.

- H2O + Acetamide → Acetate + NH3 in the cytosol. Acetamide amidohydrolase (EC 3.5.1.4), encoded by Rectum_out_p_ctg_gfa_seq_fa_len_circular_1246516_1245062. KEGG R00321; MetaNetX MNXR95815.
- H2O + H+ + 2-Phenylacetamide → NH3 + PACT in the cytosol. 2-phenylacetamide amidohydrolase (EC 3.5.1.4), encoded by Rectum_out_p_ctg_gfa_seq_fa_len_circular_1246516_1245062. KEGG R02540; MetaNetX MNXR95813.
- H2O + Indole-3-acetamide → NH3 + Indoleacetate in the cytosol. Indole-3-acetamide amidohydrolase (EC 3.5.1.4), encoded by Rectum_out_p_ctg_gfa_seq_fa_len_circular_1246516_1245062. KEGG R03096; MetaNetX MNXR95814.
- H2O + 4-Guanidinobutanamide → NH3 + 4-Guanidinobutanoate in the cytosol. 4-Guanidinobutanamide amidohydrolase (EC 3.5.1.4), encoded by Rectum_out_p_ctg_gfa_seq_fa_len_circular_1246516_1245062. KEGG R03180; MetaNetX MNXR95812.
- H2O + Acrylamide → NH3 + Acrylate in the cytosol. AMID5 (EC 3.5.1.4), encoded by Rectum_out_p_ctg_gfa_seq_fa_len_circular_1246516_1245062. KEGG R05551; MetaNetX MNXR95816.
- H2O + Benzamide → NH3 + Benzoate in the cytosol. Acylamide aminohydrolase (EC 3.5.1.4), encoded by Rectum_out_p_ctg_gfa_seq_fa_len_circular_1246516_1245062. KEGG R05590; MetaNetX MNXR109702.
- H2O + Monocarboxylic acid amide → NH3 + Carboxylic acid in the cytosol. Monocarboxylic acid amide amidohydrolase (EC 3.5.1.4), encoded by Rectum_out_p_ctg_gfa_seq_fa_len_circular_1246516_1245062. KEGG R03909; MetaNetX MNXR108518.
- H2O + Nicotinamide → NH3 + Niacin in the cytosol. Nicotinamidase (EC 3.5.1.4), encoded by Rectum_out_p_ctg_gfa_seq_fa_len_circular_1246516_1245062.